Lactobacillus reuteri TD1 (Tjmoutinho/Lactobacillus): Glutathione metabolism
Organism: Limosilactobacillus reuteri TD1
4 reactions and 5 genes.
The model file names no subsystems; reactions are grouped by the subsystem or pathway that their identifiers have in BiGG, VMH, KEGG or MetaCyc, so a group may be only a fragment of its pathway.

1. L-cysteinylglycine dipeptidase, EC 3.4.11.1, 3.4.11.2, 3.4.11.23
   H2O + Cys-Gly <=> Glycine + L-Cysteine  (cytosol)
   Genes: 1358027_._3_._peg_._1471 or 1358027_._3_._peg_._1271

2. L-Glutamate:L-cysteine gamma-ligase (ADP-forming), EC 6.3.2.2
   ATP + L-Glutamate + L-Cysteine => ADP + Phosphate + H+ + gamma-Glutamylcysteine  (cytosol)
   Genes: 1358027_._3_._peg_._1480 or 1358027_._3_._peg_._68

3. Thiosulfate:thiol sulfurtransferase, EC 2.8.1.3
   2 GSH + H2S2O3 <=> H+ + Sulfite + Oxidized glutathione + H2S  (cytosol)
   Genes: 1358027_._3_._peg_._628

4. glutathione:NADP+ oxidoreductase, EC 1.6.4.2, 1.8.1.7
   NADPH + H+ + Oxidized glutathione => NADP + 2 GSH  (cytosol)

Genes: 1358027_._3_._peg_._1480, 1358027_._3_._peg_._68, 1358027_._3_._peg_._1471, 1358027_._3_._peg_._1271, 1358027_._3_._peg_._628